blankName (saracardoso/Metabolic_Models): O-glycan metabolism
Organism: Homo sapiens
19 reactions and 33 genes.

1. MAR07197
   [protein] + serine -> [protein]-L-serine + H2O  (cytosol) Closed in the default model.

2. MAR07436, EC 2.4.1.41
   [protein]-L-serine + UDP-N-acetyl-D-galactosamine -> H+ + Tn-antigen + UDP  (Golgi apparatus)
   Genes: GALNT16 or GALNTL5 or GALNT7 or GALNT18 or GALNT3 or GALNT12 or GALNT8 or GALNT15 or GALNT5 or GALNT6 or GALNT1 or GALNT2 or GALNT13 or GALNT14 or GALNT10 or GALNTL6 or GALNT11 or GALNT9 or GALNT17 or GALNT4 or POC1B-GALNT4

3. MAR07174, EC 2.4.1.147
   Tn-antigen + UDP-N-acetylglucosamine -> core 3 + H+ + UDP  (Golgi apparatus)
   Genes: B3GNT6 Closed in the default model.

4. MAR07175, EC 2.4.1.148
   core 3 + UDP-N-acetylglucosamine -> core 4 + H+ + UDP  (Golgi apparatus)
   Genes: GCNT3 or B3GNT6 Closed in the default model.

5. MAR07180, EC 2.4.1.102
   Tn-antigen + UDP-N-acetylglucosamine -> G00031 + H+ + UDP  (Golgi apparatus)
   Genes: GCNT3 or GCNT4 or GCNT1

6. MAR07181, EC 2.4.1.-
   G00031 + UDP-galactose -> G00032 + H+ + UDP  (Golgi apparatus)
   Genes: B4GALT5

7. MAR07183, EC 2.4.99.3
   CMP-N-acetylneuraminate + Tn-antigen -> CMP + H+ + sialyl-Tn antigen  (Golgi apparatus)
   Genes: ST6GALNAC1

8. MAR07438, EC 2.4.1.122
   Tn-antigen + UDP-galactose -> H+ + T-antigen + UDP  (Golgi apparatus)
   Genes: C1GALT1 or C1GALT1C1

9. MAR07171, EC 2.4.99.4
   CMP-N-acetylneuraminate + T-antigen -> CMP + H+ + sialyl-T antigen  (Golgi apparatus)
   Genes: ST3GAL1 or ST3GAL4 or ST3GAL2

10. MAR07172, EC 2.4.99.3
   CMP-N-acetylneuraminate + sialyl-T antigen -> CMP + disialyl-T antigen + H+  (Golgi apparatus)
   Genes: ST6GALNAC1

11. MAR07440, EC 2.4.1.102
   T-antigen + UDP-N-acetylglucosamine -> core 2 + H+ + UDP  (Golgi apparatus)
   Genes: GCNT3 or GCNT4 or GCNT1 Closed in the default model.

12. MAR08255, EC 2.4.1.-
   core 2 + UDP-N-acetylglucosamine -> glcnac-alpha-1,4-core 2 + H+ + UDP  (Golgi apparatus)
   Genes: A4GNT Closed in the default model.

13. MAR08254, EC 2.4.1.-
   T-antigen + UDP-N-acetylglucosamine -> glcnac-alpha-1,4-core 1 + H+ + UDP  (Golgi apparatus)
   Genes: A4GNT Closed in the default model.

14. MAR08256
   Tn-antigen + UDP-N-acetyl-D-galactosamine -> core 5 + H+ + UDP  (Golgi apparatus) Closed in the default model.

15. MAR08257
   Tn-antigen + UDP-N-acetylglucosamine -> core 6 + H+ + UDP  (Golgi apparatus)
   Genes: GCNT1

16. MAR08258
   core 6 + UDP-galactose -> F1alpha + H+ + UDP  (Golgi apparatus)

17. MAR08260
   Tn-antigen + UDP-N-acetyl-D-galactosamine -> core 7 + H+ + UDP  (Golgi apparatus) Closed in the default model.

18. MAR08261
   Tn-antigen + UDP-galactose -> core 8 + H+ + UDP  (Golgi apparatus) Closed in the default model.

19. Galnac Transferase, Golgi Apparatus, EC 2.4.1.41
   UDP-N-acetyl-D-galactosamine + Protein-Linked Serine Or Threonine Residue (O-Glycosylation Site) -> H+ + Tn-antigen + UDP  (Golgi apparatus)
   Genes: GALNT7 or GALNT3 or GALNT12 or GALNT8 or GALNT15 or GALNT5 or GALNT6 or GALNT1 or GALNT2 or GALNT13 or GALNT14 or GALNT10 or GALNT11 or GALNT9 or GALNT4
   Evidence: PMID 10767557, 12417297, 12507512, 12634319, 15147861, 9765313